One subsystem of Model Exported from COBRA Toolbox (emilpaulitz/PCM), a genome-scale metabolic model of an organism or community that the file does not name: 7 reactions and 7 genes.

1. palmitoyl-glycerolipid 3-E-desaturase, EC 1.14.19.43
   O2, oxygen [chloroplast] + 2 H+, proton [chloroplast] + 2 Reduced ferredoxin [chloroplast] + [GP0401] PG(18:1(9Z)/16:0), prokaryotic [chloroplastMembrane] -> 2 H2O, water [chloroplast] + 2 Oxidized ferredoxin [chloroplast] + [GP0401] PG(18:1(9Z)/16:1(3E)), prokaryotic [chloroplastMembrane]
   Genes: ATTul_0_1G55200

2. phosphatidylglycerol-phosphate phosphatase, EC 3.1.3.27
   H2O, water [chloroplast] + [GP0501] PGP(18:1(9Z)/16:0), prokaryotic [chloroplastMembrane] -> Orthophosphate [chloroplast] + [GP0401] PG(18:1(9Z)/16:0), prokaryotic [chloroplastMembrane]
   Genes: ATTul_0_3G53560
   KEGG R02029

3. palmitoyl-glycerolipid 3-E-desaturase, EC 1.14.19.43
   O2, oxygen [chloroplast] + 2 H+, proton [chloroplast] + 2 Reduced ferredoxin [chloroplast] + [GP0401] PG(18:1(9Z)/16:0), prokaryotic [chloroplastMembrane] -> 2 H2O, water [chloroplast] + 2 Oxidized ferredoxin [chloroplast] + [GP0401] PG(18:1(9Z)/16:1(3E)), prokaryotic [chloroplastMembrane]
   Genes: ATTul_0_2G22680

4. omega-6 fatty acid desaturase, chloroplastic, EC 1.14.19.23
   O2, oxygen [chloroplast] + 2 H+, proton [chloroplast] + 2 Reduced ferredoxin [chloroplast] + [GP0401] PG(18:1(9Z)/16:1(3E)), prokaryotic [chloroplastMembrane] -> 2 H2O, water [chloroplast] + 2 Oxidized ferredoxin [chloroplast] + [GP0401] PG(18:2(9Z,12Z)/16:1(3E)), prokaryotic [chloroplastMembrane]
   Genes: ATTul_0_4G38480

5. sn-2 acyl-lipid omega-3 desaturase, chloroplastic, EC 1.14.19.35
   O2, oxygen [chloroplast] + 2 H+, proton [chloroplast] + 2 Reduced ferredoxin [chloroplast] + [GP0401] PG(18:2(9Z,12Z)/16:1(3E)), prokaryotic [chloroplastMembrane] -> 2 H2O, water [chloroplast] + 2 Oxidized ferredoxin [chloroplast] + [GP0401] PG(18:3(9Z,12Z,15Z)/16:1(3E)), prokaryotic [chloroplastMembrane]
   Genes: ATTul_0_3G20010

6. sn-2 acyl-lipid omega-3 desaturase, chloroplastic, EC 1.14.19.35
   O2, oxygen [chloroplast] + 2 H+, proton [chloroplast] + 2 Reduced ferredoxin [chloroplast] + [GP0401] PG(18:2(9Z,12Z)/16:1(3E)), prokaryotic [chloroplastMembrane] -> 2 H2O, water [chloroplast] + 2 Oxidized ferredoxin [chloroplast] + [GP0401] PG(18:3(9Z,12Z,15Z)/16:1(3E)), prokaryotic [chloroplastMembrane]
   Genes: ATTul_0_5G14270

7. palmitoyl-glycerolipid 3-E-desaturase, EC 1.14.19.43
   O2, oxygen [chloroplast] + 2 H+, proton [chloroplast] + 2 Reduced ferredoxin [chloroplast] + [GP0401] PG(18:1(9Z)/16:0), prokaryotic [chloroplastMembrane] -> 2 H2O, water [chloroplast] + 2 Oxidized ferredoxin [chloroplast] + [GP0401] PG(18:1(9Z)/16:1(3E)), prokaryotic [chloroplastMembrane]
   Genes: ATTul_0_4G34450

Genes: ATTul_0_1G55200, ATTul_0_2G22680, ATTul_0_4G34450, ATTul_0_4G38480, ATTul_0_3G20010, ATTul_0_5G14270, ATTul_0_3G53560

Subsystem: phosphatidylglycerol synthesis, chloroplast